# Teichoic acid biosynthesis - Pseudomonas putida W619
KEGG pathway ppw00552
Organism: Pseudomonas putida W619 (Prokaryotes > Bacteria > other Gammaproteobacteria > Pseudomonas)
Derived from the reference map by orthology, which does not show that the pathway is active here.
Class: Metabolism > Glycan biosynthesis and metabolism

Teichoic acids (TAs) are a class of cell surface glycopolymers found in the cell wall of Gram-positive bacteria. They are anionic polymers consisting of glycerol phosphate (GroP) or ribitol phosphate (RboP) repeat units linked by phosphodiester bonds. There are two types of teichoic acids: wall teichoic acid (WTA), which is attached to peptidoglycan by a disaccharide linkage unit, and lipoteichoic acid (LTA), which is attached to the plasma membrane by the Glc-DAG anchor. The repat units of both WTA and LTA may further be modified by glycosyl residues and/or D-alanine esters, generating structural variations.

## Reactions
di-trans,poly-cis-Undecaprenyl diphosphate => di-trans,poly-cis-Undecaprenyl phosphate. di-trans,poly-cis-Undecaprenyl diphosphate + H2O <=> di-trans,poly-cis-Undecaprenyl phosphate + Orthophosphate (R05627, EC 3.6.1.27). Catalysed by undecaprenyl-diphosphatase: PputW619_2756.
UDP-N-acetyl-alpha-D-glucosamine => UDP-2-acetamido-4-dehydro-2,6-dideoxyglucose. UDP-N-acetyl-alpha-D-glucosamine <=> UDP-2-acetamido-4-dehydro-2,6-dideoxyglucose + H2O (R10266, EC 4.2.1.135). Catalysed by UDP-N-acetylglucosamine 4,6-dehydratase: PputW619_1414.

## Compounds on the reference map, across all species
UDP-N-acetyl-alpha-D-glucosamine; Choline; D-Alanine; CDP-choline; Phosphatidylglycerol; CDP-glycerol; Choline phosphate; 1,2-Diacyl-sn-glycerol; CDP-ribitol; di-trans,poly-cis-Undecaprenyl diphosphate; UDP-2-acetamido-4-dehydro-2,6-dideoxyglucose; di-trans,poly-cis-Undecaprenyl phosphate; N-Acetyl-beta-D-mannosaminyl-(1->4)-N-acetyl-alpha-D-glucosaminyl-diphospho-ditrans,octacis-undecaprenol; UDP-D-glucose; UDP-D-galactose; UDP-N-acetyl-D-glucosamine; UDP-N-acetyl-D-galactosamine; UDP-N-acetyl-D-mannosamine; beta-GlcNAc-P-undecaprenol; N-Acetyl-alpha-D-glucosaminyl-diphospho-ditrans,octacis-undecaprenol; 4-O-[(2R)-1-Glycerophospho]-N-acetyl-beta-D-mannosaminyl-(1->4)-N-acetyl-alpha-D-glucosaminyl-diphospho-ditrans,octacis-undecaprenol; PolyGroP-WTA; alpha-Glycosylated WTA; Und-PP-GlcNAc-ManNAc-GroP-RboP; PolyRboP-WTA; beta-Glycosylated WTA; (Ala)1 (Glc)1 (GlcNAc)1 (Gro)1 (ManNAc)1 (Rib-ol)2 (*)1 (P)3 (PP-Und)1; (GlcNAc)1 (Gro)2 (ManNAc)1 (P)2 (PP-Und)1; (GlcNAc)1 (Gro)2 (ManNAc)1 (Rib-ol)1 (*)1 (P)3 (PP-Und)1; alpha-O-GlcNAcylated WTA; (Ala)1 (GlcNAc)2 (Gro)2 (ManNAc)1 (Rib-ol)1 (*)1 (P)3 (PP-Und)1; beta-O-GlcNAcylated WTA; (Ala)1 (GlcNAc)2 (Gro)2 (ManNAc)1 (Rib-ol)1 (*)1 (P)3 (PP-Und)1; (GlcNAc)2 (Gro)2 (ManNAc)1 (Rib-ol)1 (*)1 (P)3 (PP-Und)1; (Ala)1 (GlcNAc)2 (Gro)2 (ManNAc)1 (Rib-ol)1 (*)1 (P)3 (PP-Und)1; (Ala)1 (Glc)1 (GlcNAc)1 (Gro)2 (ManNAc)1 (*)1 (P)2 (PP-Und)1; beta-Glc-DAG; Glc2-DAG; GroP-Glc2DAG; Polyglycerolphosphate lipoteichoic acid; (DAG)1 (Glc)2 (GlcNAc)1 (Gro)2 (*)1 (P)2; (Ala)1 (DAG)1 (Glc)2 (GlcNAc)1 (Gro)2 (*)1 (P)2; alpha-Glc-DAG; GalGlc-DAG; GroP-Gal-Glc-DAG; Polyglycerolphosphate lipoteichoic acid; Und-P-Gal; (DAG)1 (Gal)2 (Glc)1 (Gro)2 (*)1 (P)2; (Ala)1 (DAG)1 (Gal)2 (Glc)1 (Gro)2 (*)1 (P)2; UDP-AATGal; (FucNAc4N)1 (PP-Und)1; (FucNAc4N)1 (Glc)1 (PP-Und)1; (FucNAc4N)1 (Glc)1 (Rib-ol)1 (P)1 (PP-Und)1; (FucNAc4N)1 (GalNAc)1 (Glc)1 (Rib-ol)1 (P)1 (PP-Und)1; (FucNAc4N)1 (GalNAc)2 (Glc)1 (Rib-ol)1 (P)1 (PP-Und)1; (Cho)1 (FucNAc4N)1 (GalNAc)2 (Glc)1 (Rib-ol)1 (P)2 (PP-Und)1; (Cho)2 (FucNAc4N)1 (GalNAc)2 (Glc)1 (Rib-ol)1 (P)3 (PP-Und)1; (Cho)4 (FucNAc4N)2 (GalNAc)4 (Glc)2 (Rib-ol)2 (*)1 (P)6 (PP-Und)1; (Cho)4 (DAG)1 (FucNAc4N)2 (GalNAc)4 (Glc)3 (Rib-ol)2 (*)1 (P)6

## Related pathways
Glycerolipid metabolism; Terpenoid backbone biosynthesis
